bin30.mdl (vicru93/Community-scale-metabolic-modelling-in-AD): Valine, leucine and isoleucine degradation
Organism: an organism or community that the file does not name
3 reactions and 2 genes.
The model file names no subsystems; reactions are grouped by the subsystem or pathway that their identifiers have in BiGG, VMH, KEGG or MetaCyc, so a group may be only a fragment of its pathway.

1. L-Isoleucine:2-oxoglutarate aminotransferase, EC 2.6.1.42
   2-Oxoglutarate + L-Isoleucine <=> L-Glutamate + 3MOP  (cytosol)
   Genes: bin30.fa_assembly.RAST.CDS.746_mRNA and bin30.fa_assembly.RAST.CDS.746

2. L-Valine:2-oxoglutarate aminotransferase, EC 2.6.1.42, 2.6.1.6
   2-Oxoglutarate + L-Valine <=> L-Glutamate + 3-Methyl-2-oxobutanoate  (cytosol)
   Genes: bin30.fa_assembly.RAST.CDS.746_mRNA and bin30.fa_assembly.RAST.CDS.746

3. L-Leucine:2-oxoglutarate aminotransferase, EC 2.6.1.42, 2.6.1.6, 2.6.1.67
   2-Oxoglutarate + L-Leucine <=> L-Glutamate + 4MOP  (cytosol)
   Genes: bin30.fa_assembly.RAST.CDS.746_mRNA and bin30.fa_assembly.RAST.CDS.746

Genes: bin30.fa_assembly.RAST.CDS.746_mRNA, bin30.fa_assembly.RAST.CDS.746